# De Novo Triacylglycerol Biosynthesis TG(22:2(13Z,16Z)/22:6(4Z,7Z,10Z,13Z,16Z,19Z)/22:6(4Z,7Z,10Z,13Z,16Z,19Z)) (SMP0077089, PW078105)

Organism: Bos taurus
Category: Metabolic
Propagated by homology from PW026093

## Summary
A triglyceride (TG, triacylglycerol, TAG, or triacylglyceride) is an ester derived from glycerol and three fatty acids. Triglycerides are the main constituents of body fat in humans and other animals, as well as vegetable fat. They are also present in the blood to enable the bidirectional transference of adipose fat and blood glucose from the liver, and are a major component of human skin oils (Wikipedia). De novo biosynthesis of triglycerides is also known as the phosphatidic acid pathway, and it is mainly associated with the liver and adipose tissue. All membrane-localized enzymes are coloured dark green in the image. First, dihydroxyacetone phosphate (or glycerone phosphate) from glycolysis is used by the cytosolic enzyme glycerol-3-phosphate dehydrogenase [NAD(+)] to synthesize sn-glycerol 3-phosphate. Second, the mitochondrial outer membrane enzyme glycerol-3-phosphate acyltransferase esterifies an acyl-group to the sn-1 position of sn-glycerol 3-phosphate to form 1-acyl-sn-glycerol 3-phosphate (lysophosphatidic acid or LPA). The next three steps are localized to the endoplasmic reticulum membrane. The enzyme 1-acyl-sn-glycerol-3-phosphate acyltransferase converts LPA into phosphatidic acid (1,2-diacyl-sn-glycerol 3-phosphate) by esterifying an acyl-group to the sn-2 position of the glycerol backbone. Next, magnesium-dependent phosphatidate phosphatase catalyzes the conversion of phosphatidic acid into diacylglycerol. Last, the enzyme diacylglycerol O-acyltransferase synthesizes triacylglycerol from diacylglycerol and a fatty acyl-CoA.

## Reactions and transport
1. NADH + Dihydroxyacetone phosphate + Hydrogen Ion => NAD + Glycerol 3-phosphate; catalysed by Glycerol-3-phosphate dehydrogenase [NAD(+)], cytoplasmic (GPD1)
2. Docosadienoyl-CoA + Glycerol 3-phosphate => Coenzyme A + LPA(22:2(13Z,16Z)/0:0); catalysed by Dihydroxyacetone phosphate acyltransferase (GNPAT)
3. Transport: LPA(22:2(13Z,16Z)/0:0) [Mitochondrial Outer Membrane] => LPA(22:2(13Z,16Z)/0:0) [Endoplasmic Reticulum Membrane]
4. Docosahexaenoyl-CoA + LPA(22:2(13Z,16Z)/0:0) => Coenzyme A + PA(22:2(13Z,16Z)/22:6(4Z,7Z,10Z,13Z,16Z,19Z)); catalysed by 1-acyl-sn-glycerol-3-phosphate acyltransferase alpha (AGPAT1)
5. Water + PA(22:2(13Z,16Z)/22:6(4Z,7Z,10Z,13Z,16Z,19Z)) => Phosphate + DG(22:2(13Z,16Z)/22:6(4Z,7Z,10Z,13Z,16Z,19Z)/0:0); catalysed by Lipin 1 (LPIN1)
6. Docosahexaenoyl-CoA + DG(22:2(13Z,16Z)/22:6(4Z,7Z,10Z,13Z,16Z,19Z)/0:0) => Coenzyme A + TG(22:2(13Z,16Z)/22:6(4Z,7Z,10Z,13Z,16Z,19Z)/22:6(4Z,7Z,10Z,13Z,16Z,19Z)); catalysed by Diacylglycerol O-acyltransferase 1 (DGAT1)

## Linked pathways
Glycolysis via Dihydroxyacetone phosphate

## Proteins
Glycerol-3-phosphate dehydrogenase [NAD(+)], cytoplasmic (GPD1, Q5EA88); Dihydroxyacetone phosphate acyltransferase (GNPAT, A4IF87); Lipin 1 (LPIN1, E1BPE8); Diacylglycerol O-acyltransferase 1 (DGAT1, Q8MK44); 1-acyl-sn-glycerol-3-phosphate acyltransferase alpha (AGPAT1, Q95JH2)

## Metabolites
Coenzyme A; DG(22:2(13Z,16Z)/22:6(4Z,7Z,10Z,13Z,16Z,19Z)/0:0); Dihydroxyacetone phosphate; Docosadienoyl-CoA; Docosahexaenoyl-CoA; Glycerol 3-phosphate; Hydrogen Ion; LPA(22:2(13Z,16Z)/0:0); NAD; NADH; PA(22:2(13Z,16Z)/22:6(4Z,7Z,10Z,13Z,16Z,19Z)); Phosphate; TG(22:2(13Z,16Z)/22:6(4Z,7Z,10Z,13Z,16Z,19Z)/22:6(4Z,7Z,10Z,13Z,16Z,19Z)); Water

## References
PMID 8944226